Pathway: Carbapenem biosynthesis - Streptococcus pneumoniae TIGR4 (virulent serotype 4)
KEGG pathway spn00332
Organism: Streptococcus pneumoniae TIGR4 (virulent serotype 4) (Prokaryotes > Bacteria > Bacilli > Streptococcus)
Derived from the reference map by orthology, which does not show that the pathway is active here.
Class: Metabolism > Biosynthesis of other secondary metabolites

[Reactions]
  L-Glutamate => L-Glutamyl 5-phosphate. ATP + L-Glutamate <=> ADP + L-Glutamyl 5-phosphate (R00239, EC 2.7.2.11). Catalysed by glutamate 5-kinase: proB (SP_0931).
  L-Glutamyl 5-phosphate => L-Glutamate 5-semialdehyde. L-Glutamate 5-semialdehyde + Orthophosphate + NADP+ <=> L-Glutamyl 5-phosphate + NADPH + H+ (R03313, EC 1.2.1.41). Catalysed by glutamate-5-semialdehyde dehydrogenase: proA (SP_0932).
